Cholesterol metabolism in Eubacterium rectale ERR2221160
Subsystem of AGORA2 Eubacterium rectale ERR2221160, a genome-scale metabolic model of Eubacterium rectale ERR2221160, version 2.01. It holds 4 reactions and 3 genes.

1. Dimethylallyltranstransferase (DMATT), EC 2.5.1.1
   Dimethylallyl diphosphate + Isopentenyl diphosphate => Geranyl diphosphate + Diphosphate  (cytosol)
   Genes: ERR2221160.contigs.RAST.CDS.1974 and unknown genes

2. Geranyltranstransferase (GRTT), EC 2.5.1.10
   Geranyl diphosphate + Isopentenyl diphosphate => Farnesyl diphosphate + Diphosphate  (cytosol)
   Genes: unknown genes and ERR2221160.contigs.RAST.CDS.1974

3. Farnesyltranstransferase (FRTT), EC 2.5.1.29
   Farnesyl diphosphate + Isopentenyl diphosphate => 2-trans,6-trans,10-trans-geranylgeranyl diphosphate(3-) + Diphosphate  (cytosol)
   Genes: ERR2221160.contigs.RAST.CDS.1771

4. Farnesyltranstransferase (Trans, Trans, Cis-Geranylgeranyl Diphosphate-Generating) (FT), EC 2.5.1.-
   Farnesyl diphosphate + Isopentenyl diphosphate => Diphosphate + trans,trans,cis-Geranylgeranyl diphosphate  (cytosol)
   Genes: ERR2221160.contigs.RAST.CDS.3658

Genes: ERR2221160.contigs.RAST.CDS.1974, ERR2221160.contigs.RAST.CDS.1771, ERR2221160.contigs.RAST.CDS.3658